Metabolism of xenobiotics by cytochrome P450 in Gardnerella vaginalis ATCC 14019
Subsystem of 525284.18 (emmamglass/bacterialvaginosis_interactions), a genome-scale metabolic model of Gardnerella vaginalis ATCC 14019. It holds 20 reactions and 2 genes.
The model file names no subsystems; reactions are grouped by the subsystem or pathway that their identifiers have in BiGG, VMH, KEGG or MetaCyc, so a group may be only a fragment of its pathway.
Identifiers like gvg:HMPREF0421_20841 are KEGG genes, often of other species, which seem to stand in for this genome's matching genes.

1. Trichloroethanol:NAD+ oxidoreductase (rxn32682_c), EC 1.1.1.1
   Chloral hydrate + NADH + H+ <-> Trichloroethanol + H2O + NAD  (cytosol)
   Genes: gvg:HMPREF0421_20841

2. glutathione-S-transferase (rxn16246_c), EC 2.5.1.18
   GSH + 2,3-Epoxyaflatoxin B1 <-> Aflatoxin B1exo-8,9-epoxide-GSH  (cytosol)
   Genes: abs:AZOBR_p1130155

3. 1,1-Dichloroethylene-Epoxide:Glutathione S-(Chloroepoxyethyl)Transferase [2-(S-Glutathionyl)Acetyl-Chloride-Forming] (rxn04895_c), EC 2.5.1.18
   2,2-Dichlorooxirane + GSH <-> 2-(S-Glutathionyl)acetyl chloride + Cl- + H+  (cytosol)
   Genes: abs:AZOBR_p1130155

4. Trichloroethene:Glutathione S-(1,2-Dichlorovinyl)Transferase (rxn04903_c), EC 2.5.1.18
   TCE + GSH <-> DCVG + H+ + Cl-  (cytosol)
   Genes: abs:AZOBR_p1130155

5. 2-(S-Glutathionyl)Acetyl-Chloride:Glutathione 2-(S-Glutathionyl)Acetyltransferase (rxn07181_c), EC 2.5.1.18
   GSH + 2-(S-Glutathionyl)acetyl chloride <-> 2-(S-Glutathionyl)acetyl glutathione + H+ + Cl-  (cytosol)
   Genes: abs:AZOBR_p1130155

6. Chloroacetyl-Chloride:Glutathione S-Chloroacetyltransferase (rxn04896_c), EC 2.5.1.18
   Chloroacetyl chloride + GSH <-> S-(2-Chloroacetyl)glutathione + H+ + Cl-  (cytosol)
   Genes: abs:AZOBR_p1130155

7. 1-Nitro-5-Hydroxy-6-Glutathionyl-5,6-Dihydronaphthalene Glutathione-Lyase (Epoxide-Forming) (rxn04832_c), EC 2.5.1.18
   1-Nitronaphthalene-5,6-oxide + GSH <-> 1-Nitro-5-hydroxy-6-glutathionyl-5,6-dihydronaphthalene  (cytosol)
   Genes: abs:AZOBR_p1130155

8. 1-Nitro-7-Hydroxy-8-Glutathionyl-7,8-Dihydronaphthalene Glutathione-Lyase (Epoxide-Forming) (rxn04830_c), EC 2.5.1.18
   1-Nitronaphthalene-7,8-oxide + GSH <-> 1-Nitro-7-hydroxy-8-glutathionyl-7,8-dihydronaphthalene  (cytosol)
   Genes: abs:AZOBR_p1130155

9. 2,3-Dihydro-2-S-Glutathionyl-3-Hydroxy Bromobenzene Glutathione-Lyase (Epoxide-Forming) (rxn04873_c), EC 2.5.1.18
   Bromobenzene-2,3-oxide + GSH <-> 2,3-Dihydro-2-S-glutathionyl-3-hydroxy bromobenzene  (cytosol)
   Genes: abs:AZOBR_p1130155

10. 7,8-dihydro-7-hydroxy-8-S-glutathionyl-benzo[a]pyrene hydrolase (rxn15652_c), EC 2.5.1.18
   Benzo[a]pyrene-cis-7,8-dihydrodiol + GSH <-> 7,8-Dihydro-7-hydroxy-8-S-glutathionyl-benzo[a]pyrene + H2O  (cytosol)
   Genes: abs:AZOBR_p1130155

11. (1S)-Hydroxy-(2S)-Glutathionyl-1,2-Dihydronaphthalene Glutathione-Lyase (Epoxide-Forming) (rxn04811_c), EC 2.5.1.18
   (1S,2R)-Naphthalene epoxide + GSH <-> (1S)-Hydroxy-(2S)-glutathionyl-1,2-dihydronaphthalene  (cytosol)
   Genes: abs:AZOBR_p1130155

12. S-(2,2-Dichloro-1-Hydroxy)Ethyl-Glutathione 2,2-Dichloroacetaldehyde-Lyase (Glutathione-Forming) (rxn04894_c), EC 2.5.1.18
   2,2-Dichloroacetaldehyde + GSH <-> S-(2,2-Dichloro-1-hydroxy)ethyl glutathione  (cytosol)
   Genes: abs:AZOBR_p1130155

13. 4,5-Dihydro-4-Hydroxy-5-S-Glutathionyl-Benzo[A]Pyrene Glutathione-Lyase (Epoxide-Forming) (rxn04886_c), EC 2.5.1.18
   Benzo[a]pyrene-4,5-oxide + GSH <-> 4,5-Dihydro-4-hydroxy-5-S-glutathionyl-benzo[a]pyrene  (cytosol)
   Genes: abs:AZOBR_p1130155

14. 2-Bromoacetaldehyde:Glutathione S-(Formylmethyl)Transferase (rxn31883_c), EC 2.5.1.18
   2-Bromoacetaldehyde + GSH <-> HBr + S-(Formylmethyl)glutathione + H+  (cytosol)
   Genes: abs:AZOBR_p1130155

15. 1,2-Dibromoethane:Glutathione Ethylenetransferase (rxn32152_c), EC 2.5.1.18
   1,2-Dibromoethane + GSH <-> Glutathione episulfonium ion + H+ + 2 HBr  (cytosol)
   Genes: abs:AZOBR_p1130155

16. (1R)-Glutathionyl-(2R)-Hydroxy-1,2-Dihydronaphthalene Glutathione-Lyase (Epoxide-Forming) (rxn04810_c), EC 2.5.1.18
   GSH + (1S,2R)-Naphthalene epoxide <-> (1R)-Glutathionyl-(2R)-hydroxy-1,2-dihydronaphthalene  (cytosol)
   Genes: abs:AZOBR_p1130155

17. 3,4-Dihydro-3-Hydroxy-4-S-Glutathionyl Bromobenzene Glutathione-Lyase (Epoxide-Forming) (rxn04872_c), EC 2.5.1.18
   Bromobenzene-3,4-oxide + GSH <-> 3,4-Dihydro-3-hydroxy-4-S-glutathionyl bromobenzene  (cytosol)
   Genes: abs:AZOBR_p1130155

18. 1-Nitro-5-Glutathionyl-6-Hydroxy-5,6-Dihydronaphthalene Glutathione-Lyase (Epoxide-Forming) (rxn04833_c), EC 2.5.1.18
   GSH + 1-Nitronaphthalene-5,6-oxide <-> 1-Nitro-5-glutathionyl-6-hydroxy-5,6-dihydronaphthalene  (cytosol)
   Genes: abs:AZOBR_p1130155

19. (1R)-Hydroxy-(2R)-Glutathionyl-1,2-Dihydronaphthalene Glutathione-Lyase (Epoxide-Forming) (rxn04809_c), EC 2.5.1.18
   (1R,2S)-Naphthalene epoxide + GSH <-> (1R)-Hydroxy-(2R)-glutathionyl-1,2-dihydronaphthalene  (cytosol)
   Genes: abs:AZOBR_p1130155

20. 1-Nitro-7-Glutathionyl-8-Hydroxy-7,8-Dihydronaphthalene Glutathione-Lyase (Epoxide-Forming) (rxn04831_c), EC 2.5.1.18
   GSH + 1-Nitronaphthalene-7,8-oxide <-> 1-Nitro-7-glutathionyl-8-hydroxy-7,8-dihydronaphthalene  (cytosol)
   Genes: abs:AZOBR_p1130155